palmitate biosynthesis I (type I fatty acid synthase) in an organism or community that the file does not name
Subsystem of BP (cumbof/muODE), a genome-scale metabolic model of an organism or community that the file does not name. It holds 40 reactions and 6 genes.

reaction | equation | compartment | EC | gene rule | PMID
rxn05322_c0: Butyryl-[acyl-carrier protein]:malonyl-CoA C-acyltransferase(decarboxylating, oxoacyl- and enoyl-reducing) | H+ + NADH + But-2-enoyl-[acyl-carrier protein] → NAD + Butyryl-ACP | cytosol | 2.3.1.85, 2.3.1.86 | ABXX02000001_1_355 or ABXX02000003_1_138 or ABXX02000003_1_200 or ABXX02000003_1_322 or ABXX02000005_1_97 | -
rxn05346_c0: butyryl-[acyl-carrier protein]:malonyl-[acyl-carrier-protein] C-acyltransferase (decarboxylating) | H+ + Butyryl-ACP + Malonyl-acyl-carrierprotein- → CO2 + 3-Oxohexanoyl-[acp] + ACP | cytosol | 2.3.1.85, 2.3.1.86 | ABXX02000003_1_138 or ABXX02000003_1_200 or ABXX02000003_1_322 or ABXX02000005_1_97 | -
rxn05337_c0: (3R)-3-Hydroxyhexanoyl-[acyl-carrier-protein]:NADP+ oxidoreductase | NADP + D-3-Hydroxyhexanoyl-[acp] ⇌ H+ + NADPH + 3-Oxohexanoyl-[acp] | cytosol | 2.3.1.85, 2.3.1.86 | ABXX02000001_1_355 or ABXX02000003_1_138 or ABXX02000003_1_200 or ABXX02000003_1_322 or ABXX02000005_1_97 | -
rxn05349_c0: acetyl-CoA:[acyl-carrier-protein] S-acetyltransferase | Acetyl-CoA + ACP ⇌ CoA + Acetyl-ACP | cytosol | 2.3.1.85, 2.3.1.86 | ABXX02000003_1_138 or ABXX02000003_1_200 or ABXX02000003_1_322 or ABXX02000005_1_97 | -
rxn05347_c0: Acyl-[acyl-carrier-protein]:malonyl-[acyl-carrier-protein] C-acyltransferase (decarboxylating) | H+ + Malonyl-acyl-carrierprotein- + Acetyl-ACP → CO2 + Acetoacetyl-ACP + ACP | cytosol | 2.3.1.85, 2.3.1.86 | ABXX02000003_1_138 or ABXX02000003_1_200 or ABXX02000003_1_322 or ABXX02000005_1_97 | -
rxn05339_c0: (3R)-3-Hydroxybutanoyl-[acyl-carrier protein]:NADP+ oxidoreductase | NADP + (R)-3-Hydroxybutanoyl-[acyl-carrier protein] ⇌ H+ + NADPH + Acetoacetyl-ACP | cytosol | 2.3.1.85, 2.3.1.86 | ABXX02000001_1_355 or ABXX02000003_1_138 or ABXX02000003_1_200 or ABXX02000003_1_322 or ABXX02000005_1_97 | -
rxn05465_c0: Malonyl-CoA:[acyl-carrier-protein] S-malonyltransferase | Malonyl-CoA + ACP → CoA + Malonyl-acyl-carrierprotein- | cytosol | 2.3.1.85, 2.3.1.86 | ABXX02000003_1_138 or ABXX02000003_1_200 or ABXX02000003_1_322 or ABXX02000005_1_97 | -
rxn05343_c0: Octanoyl-[acyl-carrier protein]:malonyl-[acyl-carrier-protein] C-acyltransferase (decarboxylating) | H+ + Octanoyl-ACP + Malonyl-acyl-carrierprotein- → CO2 + 3-oxodecanoyl-acp + ACP | cytosol | 2.3.1.85, 2.3.1.86 | ABXX02000003_1_138 or ABXX02000003_1_200 or ABXX02000003_1_322 or ABXX02000005_1_97 | -
rxn05338_c0: (3R)-3-Hydroxydecanoyl-[acyl-carrier-protein]:NADP+ oxidoreductase | H+ + NADPH + 3-oxodecanoyl-acp → NADP + (R)-3-Hydroxydecanoyl-[acyl-carrier protein] | cytosol | 2.3.1.85, 2.3.1.86 | ABXX02000001_1_355 or ABXX02000003_1_138 or ABXX02000003_1_200 or ABXX02000003_1_322 or ABXX02000005_1_97 | -
rxn05333_c0: (3R)-3-Hydroxybutanoyl-[acyl-carrier-protein] hydro-lyase | (R)-3-Hydroxydecanoyl-[acyl-carrier protein] ⇌ H2O + (2E)-Decenoyl-[acp] | cytosol | 2.3.1.85, 2.3.1.86 | ABXX02000001_1_355 or ABXX02000003_1_138 or ABXX02000003_1_200 or ABXX02000003_1_322 or ABXX02000005_1_97 | -
rxn05327_c0: Decanoyl-[acyl-carrier protein]:malonyl-CoA C-acyltransferase(decarboxylating, oxoacyl- and enoyl-reducing) | H+ + NADH + (2E)-Decenoyl-[acp] → NAD + Decanoyl-ACP | cytosol | 2.3.1.85, 2.3.1.86 | ABXX02000001_1_355 or ABXX02000003_1_138 or ABXX02000003_1_200 or ABXX02000003_1_322 or ABXX02000005_1_97 | -
rxn05348_c0: Decanoyl-[acyl-carrier protein]:malonyl-[acyl-carrier-protein] C-acyltransferase (decarboxylating) | H+ + Decanoyl-ACP + Malonyl-acyl-carrierprotein- → CO2 + 3-oxododecanoyl-acp + ACP | cytosol | 2.3.1.85, 2.3.1.86 | ABXX02000003_1_138 or ABXX02000003_1_200 or ABXX02000003_1_322 or ABXX02000005_1_97 | -
rxn05340_c0: (3R)-3-Hydroxydodecanoyl-[acyl-carrier-protein]:NADP+ oxidoreductase | NADP + D-3-Hydroxydodecanoyl-[acp] ⇌ H+ + NADPH + 3-oxododecanoyl-acp | cytosol | 2.3.1.85, 2.3.1.86 | ABXX02000001_1_355 or ABXX02000003_1_138 or ABXX02000003_1_200 or ABXX02000003_1_322 or ABXX02000005_1_97 | -
rxn08433_c0: fatty-acyl-ACP hydrolase | H2O + Decanoyl-ACP → H+ + ACP + Decanoate | cytosol | 3.1.2.14 | - | -
rxn05356_c0: Decanoyl-[acyl-carrier protein]:malonyl-CoA C-acyltransferase(decarboxylating, oxoacyl- and enoyl-reducing and thioester-hydrolysing) | H+ + NADPH + (2E)-Decenoyl-[acp] → NADP + Decanoyl-ACP | cytosol | 2.3.1.85, 2.3.1.86 | ABXX02000001_1_355 or ABXX02000003_1_138 or ABXX02000003_1_200 or ABXX02000003_1_322 or ABXX02000005_1_97 | -
rxn05344_c0: Tetradecanoyl-[acyl-carrier protein]:malonyl-[acyl-carrier-protein] C-acyltransferase (decarboxylating) | H+ + Myristoyl-ACP + Malonyl-acyl-carrierprotein- → CO2 + 3-oxohexadecanoyl-acp + ACP | cytosol | 2.3.1.85, 2.3.1.86 | ABXX02000003_1_138 or ABXX02000003_1_200 or ABXX02000003_1_322 or ABXX02000005_1_97 | -
rxn05336_c0: (3R)-3-Hydroxypalmitoyl-[acyl-carrier-protein]:NADP+ oxidoreductase | NADP + R-3-hydroxypalmitoyl-acyl-carrierprotein- ⇌ H+ + NADPH + 3-oxohexadecanoyl-acp | cytosol | 2.3.1.85, 2.3.1.86 | ABXX02000001_1_355 or ABXX02000003_1_138 or ABXX02000003_1_200 or ABXX02000003_1_322 or ABXX02000005_1_97 | -
rxn05345_c0: dodecanoyl-[acyl-carrier-protein]:malonyl-[acyl-carrier-protein] C-acyltransferase (decarboxylating) | H+ + Dodecanoyl-ACP + Malonyl-acyl-carrierprotein- → CO2 + 3-oxotetradecanoyl-acp + ACP | cytosol | 2.3.1.85, 2.3.1.86 | ABXX02000003_1_138 or ABXX02000003_1_200 or ABXX02000003_1_322 or ABXX02000005_1_97 | -
rxn05342_c0: (3R)-3-Hydroxytetradecanoyl-[acyl-carrier-protein]:NADP+ oxidoreductase | NADP + HMA ⇌ H+ + NADPH + 3-oxotetradecanoyl-acp | cytosol | 2.3.1.85, 2.3.1.86 | ABXX02000001_1_355 or ABXX02000003_1_138 or ABXX02000003_1_200 or ABXX02000003_1_322 or ABXX02000005_1_97 | -
rxn05350_c0: hexanoyl-[acyl-carrier protein]:malonyl-[acyl-carrier-protein] C-acyltransferase (decarboxylating) | H+ + Hexanoyl-ACP + Malonyl-acyl-carrierprotein- → CO2 + 3-oxooctanoyl-acp + ACP | cytosol | 2.3.1.85, 2.3.1.86 | ABXX02000003_1_138 or ABXX02000003_1_200 or ABXX02000003_1_322 or ABXX02000005_1_97 | -
rxn05341_c0: (3R)-3-Hydroxyoctanoyl-[acyl-carrier-protein]:NADP+ oxidoreductase | NADP + (R)-3-Hydroxyoctanoyl-[acyl-carrier protein] ⇌ H+ + NADPH + 3-oxooctanoyl-acp | cytosol | 2.3.1.85, 2.3.1.86 | ABXX02000001_1_355 or ABXX02000003_1_138 or ABXX02000003_1_200 or ABXX02000003_1_322 or ABXX02000005_1_97 | -
rxn05324_c0: Dodecanoyl-[acyl-carrier protein]:malonyl-CoA C-acyltransferase(decarboxylating, oxoacyl- and enoyl-reducing) | H+ + NADH + (2E)-Dodecenoyl-[acp] → NAD + Dodecanoyl-ACP | cytosol | 2.3.1.85, 2.3.1.86 | ABXX02000001_1_355 or ABXX02000003_1_138 or ABXX02000003_1_200 or ABXX02000003_1_322 or ABXX02000005_1_97 | -
rxn06556_c0: Dodecanoyl-[acyl-carrier-protein] hydrolase | H2O + Dodecanoyl-ACP → H+ + ACP + ddca | cytosol | 3.1.2.21 | ABXX02000002_1_415 | -
rxn05330_c0: (3R)-3-Hydroxybutanoyl-[acyl-carrier-protein] hydro-lyase | D-3-Hydroxyhexanoyl-[acp] ⇌ H2O + (2E)-Hexenoyl-[acp] | cytosol | 2.3.1.85, 2.3.1.86 | ABXX02000001_1_355 or ABXX02000003_1_138 or ABXX02000003_1_200 or ABXX02000003_1_322 or ABXX02000005_1_97 | -
rxn05326_c0: Hexanoyl-[acyl-carrier protein]:malonyl-CoA C-acyltransferase(decarboxylating, oxoacyl- and enoyl-reducing) | H+ + NADH + (2E)-Hexenoyl-[acp] → NAD + Hexanoyl-ACP | cytosol | 2.3.1.85, 2.3.1.86 | ABXX02000001_1_355 or ABXX02000003_1_138 or ABXX02000003_1_200 or ABXX02000003_1_322 or ABXX02000005_1_97 | -
rxn05357_c0: Hexanoyl-[acyl-carrier protein]:oxoacyl- and enoyl-reducing and thioester-hydrolysing) | H+ + NADPH + (2E)-Hexenoyl-[acp] → NADP + Hexanoyl-ACP | cytosol | 2.3.1.85, 2.3.1.86 | ABXX02000001_1_355 or ABXX02000003_1_138 or ABXX02000003_1_200 or ABXX02000003_1_322 or ABXX02000005_1_97 | -
rxn05332_c0: (3R)-3-Hydroxypalmitoyl-[acyl-carrier-protein] hydro-lyase | R-3-hydroxypalmitoyl-acyl-carrierprotein- ⇌ H2O + (2E)-Hexadecenoyl-[acp] | cytosol | 2.3.1.85, 2.3.1.86 | ABXX02000001_1_355 or ABXX02000003_1_138 or ABXX02000003_1_200 or ABXX02000003_1_322 or ABXX02000005_1_97 | -
rxn05328_c0: Hexadecanoyl-[acyl-carrier protein]:malonyl-CoA C-acyltransferase(decarboxylating, oxoacyl- and enoyl-reducing) | H+ + NADH + (2E)-Hexadecenoyl-[acp] → NAD + hexadecanoyl-acp | cytosol | 2.3.1.85, 2.3.1.86 | ABXX02000001_1_355 or ABXX02000003_1_138 or ABXX02000003_1_200 or ABXX02000003_1_322 or ABXX02000005_1_97 | -
rxn05354_c0: Hexadecanoyl-[acyl-carrier protein:malonyl-CoA C-acyltransferase(decarboxylating, oxoacyl- and enoyl-reducing and thioester-hydrolysing) | H+ + NADPH + (2E)-Hexadecenoyl-[acp] → NADP + hexadecanoyl-acp | cytosol | 2.3.1.85, 2.3.1.86 | ABXX02000001_1_355 or ABXX02000003_1_138 or ABXX02000003_1_200 or ABXX02000003_1_322 or ABXX02000005_1_97 | -
rxn05334_c0: (3R)-3-Hydroxybutanoyl-[acyl-carrier-protein] hydro-lyase | (R)-3-Hydroxyoctanoyl-[acyl-carrier protein] → H2O + (2E)-Octenoyl-[acp] | cytosol | 2.3.1.85, 2.3.1.86 | ABXX02000001_1_355 or ABXX02000003_1_138 or ABXX02000003_1_200 or ABXX02000003_1_322 or ABXX02000005_1_97 | -
rxn05325_c0: Octanoyl-[acyl-carrier protein]:malonyl-CoA C-acyltransferase(decarboxylating, oxoacyl- and enoyl-reducing) | H+ + NADH + (2E)-Octenoyl-[acp] → NAD + Octanoyl-ACP | cytosol | 2.3.1.85, 2.3.1.86 | ABXX02000001_1_355 or ABXX02000003_1_138 or ABXX02000003_1_200 or ABXX02000003_1_322 or ABXX02000005_1_97 | -
rxn08438_c0: fatty-acyl-ACP hydrolase | H2O + Octanoyl-ACP → H+ + ACP + octanoate | cytosol | 3.1.2.14 | - | -
rxn05352_c0: Octanoyl-[acyl-carrier protein]:malonyl-CoA C-acyltransferase(decarboxylating, oxoacyl- and enoyl-reducing and thioester-hydrolysing) | H+ + NADPH + (2E)-Octenoyl-[acp] → NADP + Octanoyl-ACP | cytosol | 2.3.1.85, 2.3.1.86 | ABXX02000001_1_355 or ABXX02000003_1_138 or ABXX02000003_1_200 or ABXX02000003_1_322 or ABXX02000005_1_97 | -
rxn05335_c0: (3R)-3-Hydroxypalmitoyl-[acyl-carrier-protein] hydro-lyase | HMA ⇌ H2O + (2E)-Tetradecenoyl-[acp] | cytosol | 2.3.1.85, 2.3.1.86 | ABXX02000001_1_355 or ABXX02000003_1_138 or ABXX02000003_1_200 or ABXX02000003_1_322 or ABXX02000005_1_97 | -
rxn05323_c0: Tetradecanoyl-[acyl-carrier protein]:malonyl-CoA C-acyltransferase(decarboxylating, oxoacyl- and enoyl-reducing) | H+ + NADH + (2E)-Tetradecenoyl-[acp] → NAD + Myristoyl-ACP | cytosol | 2.3.1.85, 2.3.1.86 | ABXX02000001_1_355 or ABXX02000003_1_138 or ABXX02000003_1_200 or ABXX02000003_1_322 or ABXX02000005_1_97 | -
rxn08434_c0: fatty-acyl-ACP hydrolase | H2O + Myristoyl-ACP → H+ + ACP + Myristic acid | cytosol | 3.1.2.14 | - | -
rxn05351_c0: Tetradecanoyl-[acyl-carrier protein]:malonyl-CoA C-acyltransferase(decarboxylating, oxoacyl- and enoyl-reducing and thioester-hydrolysing) | H+ + NADPH + (2E)-Tetradecenoyl-[acp] → NADP + Myristoyl-ACP | cytosol | 2.3.1.85, 2.3.1.86 | ABXX02000001_1_355 or ABXX02000003_1_138 or ABXX02000003_1_200 or ABXX02000003_1_322 or ABXX02000005_1_97 | -
rxn05355_c0: Dodecanoyl-[acyl-carrier protein]: malonyl-CoA C-acyltransferase(decarboxylating, oxoacyl- and enoyl-reducing and thioester-hydrolysing) | H+ + NADPH + (2E)-Dodecenoyl-[acp] → NADP + Dodecanoyl-ACP | cytosol | 2.3.1.85, 2.3.1.86 | ABXX02000001_1_355 or ABXX02000003_1_138 or ABXX02000003_1_200 or ABXX02000003_1_322 or ABXX02000005_1_97 | -
rxn09456_c0: fatty-acyl-ACP hydrolase | H2O + Octadecanoyl-ACP → H+ + ACP + ocdca | cytosol | 3.1.2.14 | - | -
rxn34724_c0: RXN-9548 | H2O + Stearoyl-[acyl-carrier protein] → H+ + ACP + ocdca | cytosol | 3.1.2.14 | - | -